modelKMX_HSA (edkerk/pcSecYeastSpecies): Transport (part 97 of 101)
Organism: an organism or community that the file does not name
21474 reactions and 269 genes.
The model file names no subsystems; reactions are grouped by the subsystem or pathway that their identifiers have in BiGG, VMH, KEGG or MetaCyc, so a group may be only a fragment of its pathway.

- (R)-carnitine [cytoplasm] → (R)-carnitine [extracellular]. diffusion: (R)-carnitine [e]<=>[c], encoded by KLMA_20691.
- (R)-carnitine [extracellular] → (R)-carnitine [cytoplasm]. diffusion: (R)-carnitine [e]<=>[c], encoded by KLMA_20691.
- (R)-carnitine [cytoplasm] → (R)-carnitine [extracellular]. diffusion: (R)-carnitine [e]<=>[c], encoded by KLMA_60040.
- (R)-carnitine [extracellular] → (R)-carnitine [cytoplasm]. diffusion: (R)-carnitine [e]<=>[c], encoded by KLMA_60040.
- (R)-carnitine [cytoplasm] → (R)-carnitine [extracellular]. diffusion: (R)-carnitine [e]<=>[c], encoded by KLMA_20459.
- (R)-carnitine [extracellular] → (R)-carnitine [cytoplasm]. diffusion: (R)-carnitine [e]<=>[c], encoded by KLMA_20459.
- (R)-carnitine [cytoplasm] → (R)-carnitine [extracellular]. diffusion: (R)-carnitine [e]<=>[c], encoded by KLMA_80367.
- (R)-carnitine [extracellular] → (R)-carnitine [cytoplasm]. diffusion: (R)-carnitine [e]<=>[c], encoded by KLMA_80367.
- (R)-carnitine [cytoplasm] → (R)-carnitine [extracellular]. diffusion: (R)-carnitine [e]<=>[c], encoded by KLMA_50592.
- (R)-carnitine [extracellular] → (R)-carnitine [cytoplasm]. diffusion: (R)-carnitine [e]<=>[c], encoded by KLMA_50592.
- (R)-carnitine [cytoplasm] → (R)-carnitine [extracellular]. diffusion: (R)-carnitine [e]<=>[c], encoded by KLMA_10712.
- (R)-carnitine [extracellular] → (R)-carnitine [cytoplasm]. diffusion: (R)-carnitine [e]<=>[c], encoded by KLMA_10712.
- (R)-carnitine [cytoplasm] → (R)-carnitine [extracellular]. diffusion: (R)-carnitine [e]<=>[c], encoded by KLMA_50274.
- (R)-carnitine [extracellular] → (R)-carnitine [cytoplasm]. diffusion: (R)-carnitine [e]<=>[c], encoded by KLMA_50274.
- H+ [mitochondrion] + 2-oxoadipic acid [cytoplasm] → H+ [cytoplasm] + 2-oxoadipic acid [mitochondrion]. antiport: 2-oxoadipic acid vs H+ [c]<=>[m], encoded by KLMA_70354.
- H+ [cytoplasm] + 2-oxoadipic acid [mitochondrion] → H+ [mitochondrion] + 2-oxoadipic acid [cytoplasm]. antiport: 2-oxoadipic acid vs H+ [c]<=>[m], encoded by KLMA_70354.
- H+ [mitochondrion] + 2-oxoadipic acid [cytoplasm] → H+ [cytoplasm] + 2-oxoadipic acid [mitochondrion]. antiport: 2-oxoadipic acid vs H+ [c]<=>[m], encoded by KLMA_60531.
- H+ [cytoplasm] + 2-oxoadipic acid [mitochondrion] → H+ [mitochondrion] + 2-oxoadipic acid [cytoplasm]. antiport: 2-oxoadipic acid vs H+ [c]<=>[m], encoded by KLMA_60531.
- H+ [mitochondrion] + 2-oxoadipic acid [cytoplasm] → H+ [cytoplasm] + 2-oxoadipic acid [mitochondrion]. antiport: 2-oxoadipic acid vs H+ [c]<=>[m], encoded by KLMA_60041.
- H+ [cytoplasm] + 2-oxoadipic acid [mitochondrion] → H+ [mitochondrion] + 2-oxoadipic acid [cytoplasm]. antiport: 2-oxoadipic acid vs H+ [c]<=>[m], encoded by KLMA_60041.
- H+ [mitochondrion] + 2-oxoadipic acid [cytoplasm] → H+ [cytoplasm] + 2-oxoadipic acid [mitochondrion]. antiport: 2-oxoadipic acid vs H+ [c]<=>[m], encoded by KLMA_30093.
- H+ [cytoplasm] + 2-oxoadipic acid [mitochondrion] → H+ [mitochondrion] + 2-oxoadipic acid [cytoplasm]. antiport: 2-oxoadipic acid vs H+ [c]<=>[m], encoded by KLMA_30093.
- H+ [mitochondrion] + 2-oxoadipic acid [cytoplasm] → H+ [cytoplasm] + 2-oxoadipic acid [mitochondrion]. antiport: 2-oxoadipic acid vs H+ [c]<=>[m], encoded by KLMA_20795.
- H+ [cytoplasm] + 2-oxoadipic acid [mitochondrion] → H+ [mitochondrion] + 2-oxoadipic acid [cytoplasm]. antiport: 2-oxoadipic acid vs H+ [c]<=>[m], encoded by KLMA_20795.
- H+ [mitochondrion] + 2-oxoadipic acid [cytoplasm] → H+ [cytoplasm] + 2-oxoadipic acid [mitochondrion]. antiport: 2-oxoadipic acid vs H+ [c]<=>[m], encoded by KLMA_20485.
- H+ [cytoplasm] + 2-oxoadipic acid [mitochondrion] → H+ [mitochondrion] + 2-oxoadipic acid [cytoplasm]. antiport: 2-oxoadipic acid vs H+ [c]<=>[m], encoded by KLMA_20485.
- H+ [mitochondrion] + 2-oxoadipic acid [cytoplasm] → H+ [cytoplasm] + 2-oxoadipic acid [mitochondrion]. antiport: 2-oxoadipic acid vs H+ [c]<=>[m], encoded by KLMA_50433.
- H+ [cytoplasm] + 2-oxoadipic acid [mitochondrion] → H+ [mitochondrion] + 2-oxoadipic acid [cytoplasm]. antiport: 2-oxoadipic acid vs H+ [c]<=>[m], encoded by KLMA_50433.
- H+ [mitochondrion] + 2-oxoadipic acid [cytoplasm] → H+ [cytoplasm] + 2-oxoadipic acid [mitochondrion]. antiport: 2-oxoadipic acid vs H+ [c]<=>[m], encoded by KLMA_80068.
- H+ [cytoplasm] + 2-oxoadipic acid [mitochondrion] → H+ [mitochondrion] + 2-oxoadipic acid [cytoplasm]. antiport: 2-oxoadipic acid vs H+ [c]<=>[m], encoded by KLMA_80068.
- acetate [cytoplasm] + H+ [extracellular] → H+ [cytoplasm] + acetate [extracellular]. antiport: acetate vs H+ [c]<=>[e], encoded by KLMA_10519.
- H+ [cytoplasm] + acetate [extracellular] → acetate [cytoplasm] + H+ [extracellular]. antiport: acetate vs H+ [c]<=>[e], encoded by KLMA_10519.
- acetate [cytoplasm] + H+ [extracellular] → H+ [cytoplasm] + acetate [extracellular]. antiport: acetate vs H+ [c]<=>[e], encoded by KLMA_10008.
- H+ [cytoplasm] + acetate [extracellular] → acetate [cytoplasm] + H+ [extracellular]. antiport: acetate vs H+ [c]<=>[e], encoded by KLMA_10008.
- acetate [cytoplasm] + H+ [extracellular] → H+ [cytoplasm] + acetate [extracellular]. antiport: acetate vs H+ [c]<=>[e], encoded by KLMA_10010.
- H+ [cytoplasm] + acetate [extracellular] → acetate [cytoplasm] + H+ [extracellular]. antiport: acetate vs H+ [c]<=>[e], encoded by KLMA_10010.
- acetate [cytoplasm] + H+ [extracellular] → H+ [cytoplasm] + acetate [extracellular]. antiport: acetate vs H+ [c]<=>[e], encoded by KLMA_40087.
- H+ [cytoplasm] + acetate [extracellular] → acetate [cytoplasm] + H+ [extracellular]. antiport: acetate vs H+ [c]<=>[e], encoded by KLMA_40087.
- acetate [cytoplasm] + H+ [extracellular] → H+ [cytoplasm] + acetate [extracellular]. antiport: acetate vs H+ [c]<=>[e], encoded by KLMA_40627.
- H+ [cytoplasm] + acetate [extracellular] → acetate [cytoplasm] + H+ [extracellular]. antiport: acetate vs H+ [c]<=>[e], encoded by KLMA_40627.
- acetate [cytoplasm] + H+ [extracellular] → H+ [cytoplasm] + acetate [extracellular]. antiport: acetate vs H+ [c]<=>[e], encoded by KLMA_30276.
- H+ [cytoplasm] + acetate [extracellular] → acetate [cytoplasm] + H+ [extracellular]. antiport: acetate vs H+ [c]<=>[e], encoded by KLMA_30276.
- acetate [cytoplasm] + H+ [extracellular] → H+ [cytoplasm] + acetate [extracellular]. antiport: acetate vs H+ [c]<=>[e], encoded by KLMA_20151.
- H+ [cytoplasm] + acetate [extracellular] → acetate [cytoplasm] + H+ [extracellular]. antiport: acetate vs H+ [c]<=>[e], encoded by KLMA_20151.
- acetate [cytoplasm] + H+ [extracellular] → H+ [cytoplasm] + acetate [extracellular]. antiport: acetate vs H+ [c]<=>[e], encoded by KLMA_40084.
- H+ [cytoplasm] + acetate [extracellular] → acetate [cytoplasm] + H+ [extracellular]. antiport: acetate vs H+ [c]<=>[e], encoded by KLMA_40084.
- acetate [cytoplasm] + H+ [extracellular] → H+ [cytoplasm] + acetate [extracellular]. antiport: acetate vs H+ [c]<=>[e], encoded by KLMA_50139.
- H+ [cytoplasm] + acetate [extracellular] → acetate [cytoplasm] + H+ [extracellular]. antiport: acetate vs H+ [c]<=>[e], encoded by KLMA_50139.
- acetate [cytoplasm] → acetate [mitochondrion]. diffusion: acetate [c]<=>[m], encoded by KLMA_60040.
- acetate [mitochondrion] → acetate [cytoplasm]. diffusion: acetate [c]<=>[m], encoded by KLMA_60040.
- acetate [cytoplasm] → acetate [extracellular]. diffusion: acetate [e]<=>[c], encoded by KLMA_80367.
- acetate [extracellular] → acetate [cytoplasm]. diffusion: acetate [e]<=>[c], encoded by KLMA_80367.
- acetate [cytoplasm] → acetate [extracellular]. diffusion: acetate [e]<=>[c], encoded by KLMA_50592.
- acetate [extracellular] → acetate [cytoplasm]. diffusion: acetate [e]<=>[c], encoded by KLMA_50592.
- acetate [cytoplasm] → acetate [extracellular]. diffusion: acetate [e]<=>[c], encoded by KLMA_10712.
- acetate [extracellular] → acetate [cytoplasm]. diffusion: acetate [e]<=>[c], encoded by KLMA_10712.
- acetate [cytoplasm] → acetate [extracellular]. diffusion: acetate [e]<=>[c], encoded by KLMA_50274.
- acetate [extracellular] → acetate [cytoplasm]. diffusion: acetate [e]<=>[c], encoded by KLMA_50274.
- acetate [cytoplasm] → acetate [extracellular]. diffusion: acetate [e]<=>[c], encoded by KLMA_20009.
- acetate [extracellular] → acetate [cytoplasm]. diffusion: acetate [e]<=>[c], encoded by KLMA_20009.
- acetate [cytoplasm] → acetate [extracellular]. diffusion: acetate [e]<=>[c], encoded by KLMA_20099.
- acetate [extracellular] → acetate [cytoplasm]. diffusion: acetate [e]<=>[c], encoded by KLMA_20099.
- acetate [cytoplasm] → acetate [extracellular]. diffusion: acetate [e]<=>[c], encoded by KLMA_70455.
- acetate [extracellular] → acetate [cytoplasm]. diffusion: acetate [e]<=>[c], encoded by KLMA_70455.
- acetate [cytoplasm] → acetate [extracellular]. diffusion: acetate [e]<=>[c], encoded by KLMA_20586.
- acetate [extracellular] → acetate [cytoplasm]. diffusion: acetate [e]<=>[c], encoded by KLMA_20586.
- acetate [cytoplasm] → acetate [extracellular]. diffusion: acetate [e]<=>[c], encoded by KLMA_20587.
- acetate [extracellular] → acetate [cytoplasm]. diffusion: acetate [e]<=>[c], encoded by KLMA_20587.
- acetate [cytoplasm] → acetate [extracellular]. diffusion: acetate [e]<=>[c], encoded by KLMA_20691.
- acetate [extracellular] → acetate [cytoplasm]. diffusion: acetate [e]<=>[c], encoded by KLMA_20691.
- acetate [cytoplasm] → acetate [extracellular]. diffusion: acetate [e]<=>[c], encoded by KLMA_60040.
- acetate [extracellular] → acetate [cytoplasm]. diffusion: acetate [e]<=>[c], encoded by KLMA_60040.
- acetate [cytoplasm] → acetate [extracellular]. diffusion: acetate [e]<=>[c], encoded by KLMA_20423.
- acetate [extracellular] → acetate [cytoplasm]. diffusion: acetate [e]<=>[c], encoded by KLMA_20423.
- acetate [cytoplasm] → acetate [extracellular]. diffusion: acetate [e]<=>[c], encoded by KLMA_20459.
- acetate [extracellular] → acetate [cytoplasm]. diffusion: acetate [e]<=>[c], encoded by KLMA_20459.
- acetate [mitochondrion] → acetate [cytoplasm]. diffusion: acetate [m]=>[c], encoded by KLMA_30208.
- CTP [cytoplasm] + CDP [mitochondrion] → CTP [mitochondrion] + CDP [cytoplasm]. antiport: CDP vs CTP [m]<=>[c], encoded by KLMA_60531.
- CTP [mitochondrion] + CDP [cytoplasm] → CTP [cytoplasm] + CDP [mitochondrion]. antiport: CDP vs CTP [m]<=>[c], encoded by KLMA_60531.
- CTP [cytoplasm] + CDP [mitochondrion] → CTP [mitochondrion] + CDP [cytoplasm]. antiport: CDP vs CTP [m]<=>[c], encoded by KLMA_30093.
- CTP [mitochondrion] + CDP [cytoplasm] → CTP [cytoplasm] + CDP [mitochondrion]. antiport: CDP vs CTP [m]<=>[c], encoded by KLMA_30093.
- CTP [cytoplasm] + CDP [mitochondrion] → CTP [mitochondrion] + CDP [cytoplasm]. antiport: CDP vs CTP [m]<=>[c], encoded by KLMA_20592.
- CTP [mitochondrion] + CDP [cytoplasm] → CTP [cytoplasm] + CDP [mitochondrion]. antiport: CDP vs CTP [m]<=>[c], encoded by KLMA_20592.
- CTP [cytoplasm] + CDP [mitochondrion] → CTP [mitochondrion] + CDP [cytoplasm]. antiport: CDP vs CTP [m]<=>[c], encoded by KLMA_50396.
- CTP [mitochondrion] + CDP [cytoplasm] → CTP [cytoplasm] + CDP [mitochondrion]. antiport: CDP vs CTP [m]<=>[c], encoded by KLMA_50396.
- CTP [cytoplasm] + CDP [mitochondrion] → CTP [mitochondrion] + CDP [cytoplasm]. antiport: CDP vs CTP [m]<=>[c], encoded by KLMA_80068.
- CTP [mitochondrion] + CDP [cytoplasm] → CTP [cytoplasm] + CDP [mitochondrion]. antiport: CDP vs CTP [m]<=>[c], encoded by KLMA_80068.
- CTP [cytoplasm] → CTP [nucleus]. CTP transporting into nucleus, no gene assigned.
- CTP [nucleus] → CTP [cytoplasm]. CTP transporting from nucleus, no gene assigned.
- dTTP [cytoplasm] + dTDP [mitochondrion] → dTDP [cytoplasm] + dTTP [mitochondrion]. antiport: dTDP vs dTTP [m]<=>[c], encoded by KLMA_60531.
- dTDP [cytoplasm] + dTTP [mitochondrion] → dTTP [cytoplasm] + dTDP [mitochondrion]. antiport: dTDP vs dTTP [m]<=>[c], encoded by KLMA_60531.
- dTTP [cytoplasm] + dTDP [mitochondrion] → dTDP [cytoplasm] + dTTP [mitochondrion]. antiport: dTDP vs dTTP [m]<=>[c], encoded by KLMA_30093.
- dTDP [cytoplasm] + dTTP [mitochondrion] → dTTP [cytoplasm] + dTDP [mitochondrion]. antiport: dTDP vs dTTP [m]<=>[c], encoded by KLMA_30093.
- dTTP [cytoplasm] + dTDP [mitochondrion] → dTDP [cytoplasm] + dTTP [mitochondrion]. antiport: dTDP vs dTTP [m]<=>[c], encoded by KLMA_20592.
- dTDP [cytoplasm] + dTTP [mitochondrion] → dTTP [cytoplasm] + dTDP [mitochondrion]. antiport: dTDP vs dTTP [m]<=>[c], encoded by KLMA_20592.
- dTTP [cytoplasm] + dTDP [mitochondrion] → dTDP [cytoplasm] + dTTP [mitochondrion]. antiport: dTDP vs dTTP [m]<=>[c], encoded by KLMA_50396.
- dTDP [cytoplasm] + dTTP [mitochondrion] → dTTP [cytoplasm] + dTDP [mitochondrion]. antiport: dTDP vs dTTP [m]<=>[c], encoded by KLMA_50396.
- dTTP [cytoplasm] + dTDP [mitochondrion] → dTDP [cytoplasm] + dTTP [mitochondrion]. antiport: dTDP vs dTTP [m]<=>[c], encoded by KLMA_80068.
- dTDP [cytoplasm] + dTTP [mitochondrion] → dTTP [cytoplasm] + dTDP [mitochondrion]. antiport: dTDP vs dTTP [m]<=>[c], encoded by KLMA_80068.
- dTTP [cytoplasm] + dTDP [extracellular] → dTDP [cytoplasm] + dTTP [extracellular]. antiport: dTTP vs dTDP [e]<=>[c], encoded by KLMA_60531.
- dTDP [cytoplasm] + dTTP [extracellular] → dTTP [cytoplasm] + dTDP [extracellular]. antiport: dTTP vs dTDP [e]<=>[c], encoded by KLMA_60531.
- dTTP [cytoplasm] + dTDP [extracellular] → dTDP [cytoplasm] + dTTP [extracellular]. antiport: dTTP vs dTDP [e]<=>[c], encoded by KLMA_30093.
- dTDP [cytoplasm] + dTTP [extracellular] → dTTP [cytoplasm] + dTDP [extracellular]. antiport: dTTP vs dTDP [e]<=>[c], encoded by KLMA_30093.
- dTTP [cytoplasm] + dTDP [extracellular] → dTDP [cytoplasm] + dTTP [extracellular]. antiport: dTTP vs dTDP [e]<=>[c], encoded by KLMA_20592.
- dTDP [cytoplasm] + dTTP [extracellular] → dTTP [cytoplasm] + dTDP [extracellular]. antiport: dTTP vs dTDP [e]<=>[c], encoded by KLMA_20592.
- dTTP [cytoplasm] + dTDP [extracellular] → dTDP [cytoplasm] + dTTP [extracellular]. antiport: dTTP vs dTDP [e]<=>[c], encoded by KLMA_80068.
- dTDP [cytoplasm] + dTTP [extracellular] → dTTP [cytoplasm] + dTDP [extracellular]. antiport: dTTP vs dTDP [e]<=>[c], encoded by KLMA_80068.
- dTTP [cytoplasm] + dTMP [extracellular] → dTMP [cytoplasm] + dTTP [extracellular]. antiport: dTTP vs dTMP [e]<=>[c], encoded by KLMA_60531.
- dTMP [cytoplasm] + dTTP [extracellular] → dTTP [cytoplasm] + dTMP [extracellular]. antiport: dTTP vs dTMP [e]<=>[c], encoded by KLMA_60531.
- dTTP [cytoplasm] + dTMP [extracellular] → dTMP [cytoplasm] + dTTP [extracellular]. antiport: dTTP vs dTMP [e]<=>[c], encoded by KLMA_30093.
- dTMP [cytoplasm] + dTTP [extracellular] → dTTP [cytoplasm] + dTMP [extracellular]. antiport: dTTP vs dTMP [e]<=>[c], encoded by KLMA_30093.
- dTTP [cytoplasm] + dTMP [extracellular] → dTMP [cytoplasm] + dTTP [extracellular]. antiport: dTTP vs dTMP [e]<=>[c], encoded by KLMA_20592.
- dTMP [cytoplasm] + dTTP [extracellular] → dTTP [cytoplasm] + dTMP [extracellular]. antiport: dTTP vs dTMP [e]<=>[c], encoded by KLMA_20592.
- dTTP [cytoplasm] + dTMP [extracellular] → dTMP [cytoplasm] + dTTP [extracellular]. antiport: dTTP vs dTMP [e]<=>[c], encoded by KLMA_80068.
- dTMP [cytoplasm] + dTTP [extracellular] → dTTP [cytoplasm] + dTMP [extracellular]. antiport: dTTP vs dTMP [e]<=>[c], encoded by KLMA_80068.
- H+ [extracellular] + folate [cytoplasm] → H+ [cytoplasm] + folate [extracellular]. antiport: folate vs H+ [e]<=>[c], encoded by KLMA_80068.
- H+ [cytoplasm] + folate [extracellular] → H+ [extracellular] + folate [cytoplasm]. antiport: folate vs H+ [e]<=>[c], encoded by KLMA_80068.
- H+ [extracellular] + folate [cytoplasm] → H+ [cytoplasm] + folate [extracellular]. antiport: folate vs H+ [e]<=>[c], encoded by KLMA_70354.
- H+ [cytoplasm] + folate [extracellular] → H+ [extracellular] + folate [cytoplasm]. antiport: folate vs H+ [e]<=>[c], encoded by KLMA_70354.
- H+ [extracellular] + folate [cytoplasm] → H+ [cytoplasm] + folate [extracellular]. antiport: folate vs H+ [e]<=>[c], encoded by KLMA_60531.
- H+ [cytoplasm] + folate [extracellular] → H+ [extracellular] + folate [cytoplasm]. antiport: folate vs H+ [e]<=>[c], encoded by KLMA_60531.
- H+ [extracellular] + folate [cytoplasm] → H+ [cytoplasm] + folate [extracellular]. antiport: folate vs H+ [e]<=>[c], encoded by KLMA_80106.
- H+ [cytoplasm] + folate [extracellular] → H+ [extracellular] + folate [cytoplasm]. antiport: folate vs H+ [e]<=>[c], encoded by KLMA_80106.
- H+ [extracellular] + folate [cytoplasm] → H+ [cytoplasm] + folate [extracellular]. antiport: folate vs H+ [e]<=>[c], encoded by KLMA_60041.
- H+ [cytoplasm] + folate [extracellular] → H+ [extracellular] + folate [cytoplasm]. antiport: folate vs H+ [e]<=>[c], encoded by KLMA_60041.
- H+ [extracellular] + folate [cytoplasm] → H+ [cytoplasm] + folate [extracellular]. antiport: folate vs H+ [e]<=>[c], encoded by KLMA_30093.
- H+ [cytoplasm] + folate [extracellular] → H+ [extracellular] + folate [cytoplasm]. antiport: folate vs H+ [e]<=>[c], encoded by KLMA_30093.
- H+ [extracellular] + folate [cytoplasm] → H+ [cytoplasm] + folate [extracellular]. antiport: folate vs H+ [e]<=>[c], encoded by KLMA_20795.
- H+ [cytoplasm] + folate [extracellular] → H+ [extracellular] + folate [cytoplasm]. antiport: folate vs H+ [e]<=>[c], encoded by KLMA_20795.
- H+ [extracellular] + folate [cytoplasm] → H+ [cytoplasm] + folate [extracellular]. antiport: folate vs H+ [e]<=>[c], encoded by KLMA_20485.
- H+ [cytoplasm] + folate [extracellular] → H+ [extracellular] + folate [cytoplasm]. antiport: folate vs H+ [e]<=>[c], encoded by KLMA_20485.
- H+ [extracellular] + folate [cytoplasm] → H+ [cytoplasm] + folate [extracellular]. antiport: folate vs H+ [e]<=>[c], encoded by KLMA_20592.
- H+ [cytoplasm] + folate [extracellular] → H+ [extracellular] + folate [cytoplasm]. antiport: folate vs H+ [e]<=>[c], encoded by KLMA_20592.
- H+ [extracellular] + folate [cytoplasm] → H+ [cytoplasm] + folate [extracellular]. antiport: folate vs H+ [e]<=>[c], encoded by KLMA_50433.
- H+ [cytoplasm] + folate [extracellular] → H+ [extracellular] + folate [cytoplasm]. antiport: folate vs H+ [e]<=>[c], encoded by KLMA_50433.
- L-homoserine [cytoplasm] + H+ [extracellular] → H+ [cytoplasm] + L-homoserine [extracellular]. antiport: H+ vs L-homoserine [e]<=>[c], encoded by KLMA_80174.
- H+ [cytoplasm] + L-homoserine [extracellular] → L-homoserine [cytoplasm] + H+ [extracellular]. antiport: H+ vs L-homoserine [e]<=>[c], encoded by KLMA_80174.
- L-homoserine [cytoplasm] + H+ [extracellular] → H+ [cytoplasm] + L-homoserine [extracellular]. antiport: H+ vs L-homoserine [e]<=>[c], encoded by KLMA_10789.
- H+ [cytoplasm] + L-homoserine [extracellular] → L-homoserine [cytoplasm] + H+ [extracellular]. antiport: H+ vs L-homoserine [e]<=>[c], encoded by KLMA_10789.
- L-homoserine [cytoplasm] + H+ [extracellular] → H+ [cytoplasm] + L-homoserine [extracellular]. antiport: H+ vs L-homoserine [e]<=>[c], encoded by KLMA_50233.
- H+ [cytoplasm] + L-homoserine [extracellular] → L-homoserine [cytoplasm] + H+ [extracellular]. antiport: H+ vs L-homoserine [e]<=>[c], encoded by KLMA_50233.
- H+ [extracellular] + linoleate [cytoplasm] → H+ [cytoplasm] + linoleate [extracellular]. antiport: H+ vs linoleate [e]<=>[c], encoded by KLMA_40084.
- H+ [cytoplasm] + linoleate [extracellular] → H+ [extracellular] + linoleate [cytoplasm]. antiport: H+ vs linoleate [e]<=>[c], encoded by KLMA_40084.
- H+ [extracellular] + linoleate [cytoplasm] → H+ [cytoplasm] + linoleate [extracellular]. antiport: H+ vs linoleate [e]<=>[c], encoded by KLMA_50139.
- H+ [cytoplasm] + linoleate [extracellular] → H+ [extracellular] + linoleate [cytoplasm]. antiport: H+ vs linoleate [e]<=>[c], encoded by KLMA_50139.
- linoleate [cytoplasm] → linoleate [mitochondrion]. diffusion: linoleate [c]<=>[m], encoded by KLMA_60040.
- linoleate [mitochondrion] → linoleate [cytoplasm]. diffusion: linoleate [c]<=>[m], encoded by KLMA_60040.
- linoleate [mitochondrion] → linoleate [cytoplasm]. diffusion: linoleate [m]=>[c], encoded by KLMA_30208.
- H+ [mitochondrion] + O-acetylcarnitine [cytoplasm] → H+ [cytoplasm] + O-acetylcarnitine [mitochondrion]. antiport: H+ vs O-acetylcarnitine [c]<=>[m], encoded by KLMA_80068.
- H+ [cytoplasm] + O-acetylcarnitine [mitochondrion] → H+ [mitochondrion] + O-acetylcarnitine [cytoplasm]. antiport: H+ vs O-acetylcarnitine [c]<=>[m], encoded by KLMA_80068.
- H+ [mitochondrion] + O-acetylcarnitine [cytoplasm] → H+ [cytoplasm] + O-acetylcarnitine [mitochondrion]. antiport: H+ vs O-acetylcarnitine [c]<=>[m], encoded by KLMA_70354.
- H+ [cytoplasm] + O-acetylcarnitine [mitochondrion] → H+ [mitochondrion] + O-acetylcarnitine [cytoplasm]. antiport: H+ vs O-acetylcarnitine [c]<=>[m], encoded by KLMA_70354.
- H+ [mitochondrion] + O-acetylcarnitine [cytoplasm] → H+ [cytoplasm] + O-acetylcarnitine [mitochondrion]. antiport: H+ vs O-acetylcarnitine [c]<=>[m], encoded by KLMA_60531.
- H+ [cytoplasm] + O-acetylcarnitine [mitochondrion] → H+ [mitochondrion] + O-acetylcarnitine [cytoplasm]. antiport: H+ vs O-acetylcarnitine [c]<=>[m], encoded by KLMA_60531.
- H+ [mitochondrion] + O-acetylcarnitine [cytoplasm] → H+ [cytoplasm] + O-acetylcarnitine [mitochondrion]. antiport: H+ vs O-acetylcarnitine [c]<=>[m], encoded by KLMA_80106.
- H+ [cytoplasm] + O-acetylcarnitine [mitochondrion] → H+ [mitochondrion] + O-acetylcarnitine [cytoplasm]. antiport: H+ vs O-acetylcarnitine [c]<=>[m], encoded by KLMA_80106.
- H+ [mitochondrion] + O-acetylcarnitine [cytoplasm] → H+ [cytoplasm] + O-acetylcarnitine [mitochondrion]. antiport: H+ vs O-acetylcarnitine [c]<=>[m], encoded by KLMA_60041.
- H+ [cytoplasm] + O-acetylcarnitine [mitochondrion] → H+ [mitochondrion] + O-acetylcarnitine [cytoplasm]. antiport: H+ vs O-acetylcarnitine [c]<=>[m], encoded by KLMA_60041.
- H+ [mitochondrion] + O-acetylcarnitine [cytoplasm] → H+ [cytoplasm] + O-acetylcarnitine [mitochondrion]. antiport: H+ vs O-acetylcarnitine [c]<=>[m], encoded by KLMA_30093.
- H+ [cytoplasm] + O-acetylcarnitine [mitochondrion] → H+ [mitochondrion] + O-acetylcarnitine [cytoplasm]. antiport: H+ vs O-acetylcarnitine [c]<=>[m], encoded by KLMA_30093.
- H+ [mitochondrion] + O-acetylcarnitine [cytoplasm] → H+ [cytoplasm] + O-acetylcarnitine [mitochondrion]. antiport: H+ vs O-acetylcarnitine [c]<=>[m], encoded by KLMA_20795.
- H+ [cytoplasm] + O-acetylcarnitine [mitochondrion] → H+ [mitochondrion] + O-acetylcarnitine [cytoplasm]. antiport: H+ vs O-acetylcarnitine [c]<=>[m], encoded by KLMA_20795.
- H+ [mitochondrion] + O-acetylcarnitine [cytoplasm] → H+ [cytoplasm] + O-acetylcarnitine [mitochondrion]. antiport: H+ vs O-acetylcarnitine [c]<=>[m], encoded by KLMA_20485.
- H+ [cytoplasm] + O-acetylcarnitine [mitochondrion] → H+ [mitochondrion] + O-acetylcarnitine [cytoplasm]. antiport: H+ vs O-acetylcarnitine [c]<=>[m], encoded by KLMA_20485.
- H+ [mitochondrion] + O-acetylcarnitine [cytoplasm] → H+ [cytoplasm] + O-acetylcarnitine [mitochondrion]. antiport: H+ vs O-acetylcarnitine [c]<=>[m], encoded by KLMA_50433.
- H+ [cytoplasm] + O-acetylcarnitine [mitochondrion] → H+ [mitochondrion] + O-acetylcarnitine [cytoplasm]. antiport: H+ vs O-acetylcarnitine [c]<=>[m], encoded by KLMA_50433.
- H+ [mitochondrion] + O-acetylcarnitine [cytoplasm] → H+ [cytoplasm] + O-acetylcarnitine [mitochondrion]. antiport: H+ vs O-acetylcarnitine [c]<=>[m], encoded by KLMA_50396.
- H+ [cytoplasm] + O-acetylcarnitine [mitochondrion] → H+ [mitochondrion] + O-acetylcarnitine [cytoplasm]. antiport: H+ vs O-acetylcarnitine [c]<=>[m], encoded by KLMA_50396.
- oleate [cytoplasm] + H+ [extracellular] → H+ [cytoplasm] + oleate [extracellular]. antiport: H+ vs oleate [e]<=>[c], encoded by KLMA_40084.
- H+ [cytoplasm] + oleate [extracellular] → oleate [cytoplasm] + H+ [extracellular]. antiport: H+ vs oleate [e]<=>[c], encoded by KLMA_40084.
- oleate [cytoplasm] + H+ [extracellular] → H+ [cytoplasm] + oleate [extracellular]. antiport: H+ vs oleate [e]<=>[c], encoded by KLMA_50139.
- H+ [cytoplasm] + oleate [extracellular] → oleate [cytoplasm] + H+ [extracellular]. antiport: H+ vs oleate [e]<=>[c], encoded by KLMA_50139.
- oleate [cytoplasm] → oleate [mitochondrion]. diffusion: oleate [m]<=>[c], encoded by KLMA_50482.
- oleate [mitochondrion] → oleate [cytoplasm]. diffusion: oleate [m]<=>[c], encoded by KLMA_50482.
- palmitoleate [cytoplasm] + H+ [extracellular] → H+ [cytoplasm] + palmitoleate [extracellular]. antiport: H+ vs palmitoleate [e]<=>[c], encoded by KLMA_40084.
- H+ [cytoplasm] + palmitoleate [extracellular] → palmitoleate [cytoplasm] + H+ [extracellular]. antiport: H+ vs palmitoleate [e]<=>[c], encoded by KLMA_40084.
- palmitoleate [cytoplasm] + H+ [extracellular] → H+ [cytoplasm] + palmitoleate [extracellular]. antiport: H+ vs palmitoleate [e]<=>[c], encoded by KLMA_50139.
- H+ [cytoplasm] + palmitoleate [extracellular] → palmitoleate [cytoplasm] + H+ [extracellular]. antiport: H+ vs palmitoleate [e]<=>[c], encoded by KLMA_50139.
- palmitoleate [cytoplasm] → palmitoleate [mitochondrion]. diffusion: palmitoleate [m]<=>[c], encoded by KLMA_50482.
- palmitoleate [mitochondrion] → palmitoleate [cytoplasm]. diffusion: palmitoleate [m]<=>[c], encoded by KLMA_50482.
- IDP [mitochondrion] + ITP [cytoplasm] → ITP [mitochondrion] + IDP [cytoplasm]. antiport: IDP vs ITP [c]<=>[e], encoded by KLMA_20795.
- ITP [mitochondrion] + IDP [cytoplasm] → IDP [mitochondrion] + ITP [cytoplasm]. antiport: IDP vs ITP [c]<=>[e], encoded by KLMA_20795.
- IDP [mitochondrion] + ITP [cytoplasm] → ITP [mitochondrion] + IDP [cytoplasm]. antiport: IDP vs ITP [c]<=>[e], encoded by KLMA_20485.
- ITP [mitochondrion] + IDP [cytoplasm] → IDP [mitochondrion] + ITP [cytoplasm]. antiport: IDP vs ITP [c]<=>[e], encoded by KLMA_20485.
- UTP [cytoplasm] + UDP [mitochondrion] → UDP [cytoplasm] + UTP [mitochondrion]. antiport: UDP vs UTP [m]<=>[c], encoded by KLMA_60531.
- UDP [cytoplasm] + UTP [mitochondrion] → UTP [cytoplasm] + UDP [mitochondrion]. antiport: UDP vs UTP [m]<=>[c], encoded by KLMA_60531.
- UTP [cytoplasm] + UDP [mitochondrion] → UDP [cytoplasm] + UTP [mitochondrion]. antiport: UDP vs UTP [m]<=>[c], encoded by KLMA_30093.
- UDP [cytoplasm] + UTP [mitochondrion] → UTP [cytoplasm] + UDP [mitochondrion]. antiport: UDP vs UTP [m]<=>[c], encoded by KLMA_30093.
- UTP [cytoplasm] + UDP [mitochondrion] → UDP [cytoplasm] + UTP [mitochondrion]. antiport: UDP vs UTP [m]<=>[c], encoded by KLMA_20592.
- UDP [cytoplasm] + UTP [mitochondrion] → UTP [cytoplasm] + UDP [mitochondrion]. antiport: UDP vs UTP [m]<=>[c], encoded by KLMA_20592.
- UTP [cytoplasm] + UDP [mitochondrion] → UDP [cytoplasm] + UTP [mitochondrion]. antiport: UDP vs UTP [m]<=>[c], encoded by KLMA_50396.
- UDP [cytoplasm] + UTP [mitochondrion] → UTP [cytoplasm] + UDP [mitochondrion]. antiport: UDP vs UTP [m]<=>[c], encoded by KLMA_50396.
- UTP [cytoplasm] + UDP [mitochondrion] → UDP [cytoplasm] + UTP [mitochondrion]. antiport: UDP vs UTP [m]<=>[c], encoded by KLMA_80068.
- UDP [cytoplasm] + UTP [mitochondrion] → UTP [cytoplasm] + UDP [mitochondrion]. antiport: UDP vs UTP [m]<=>[c], encoded by KLMA_80068.
- UTP [cytoplasm] + UMP [mitochondrion] → UMP [cytoplasm] + UTP [mitochondrion]. antiport: UMP vs UTP [m]<=>[c], encoded by KLMA_60531.
- UMP [cytoplasm] + UTP [mitochondrion] → UTP [cytoplasm] + UMP [mitochondrion]. antiport: UMP vs UTP [m]<=>[c], encoded by KLMA_60531.
- UTP [cytoplasm] + UMP [mitochondrion] → UMP [cytoplasm] + UTP [mitochondrion]. antiport: UMP vs UTP [m]<=>[c], encoded by KLMA_30093.
- UMP [cytoplasm] + UTP [mitochondrion] → UTP [cytoplasm] + UMP [mitochondrion]. antiport: UMP vs UTP [m]<=>[c], encoded by KLMA_30093.
- UTP [cytoplasm] + UMP [mitochondrion] → UMP [cytoplasm] + UTP [mitochondrion]. antiport: UMP vs UTP [m]<=>[c], encoded by KLMA_20592.
- UMP [cytoplasm] + UTP [mitochondrion] → UTP [cytoplasm] + UMP [mitochondrion]. antiport: UMP vs UTP [m]<=>[c], encoded by KLMA_20592.
- UTP [cytoplasm] + UMP [mitochondrion] → UMP [cytoplasm] + UTP [mitochondrion]. antiport: UMP vs UTP [m]<=>[c], encoded by KLMA_50396.
- UMP [cytoplasm] + UTP [mitochondrion] → UTP [cytoplasm] + UMP [mitochondrion]. antiport: UMP vs UTP [m]<=>[c], encoded by KLMA_50396.
- UTP [cytoplasm] + UMP [mitochondrion] → UMP [cytoplasm] + UTP [mitochondrion]. antiport: UMP vs UTP [m]<=>[c], encoded by KLMA_80068.
- UMP [cytoplasm] + UTP [mitochondrion] → UTP [cytoplasm] + UMP [mitochondrion]. antiport: UMP vs UTP [m]<=>[c], encoded by KLMA_80068.
- UTP [cytoplasm] → UTP [nucleus]. UTP transporting into nucleus, no gene assigned.
- UTP [nucleus] → UTP [cytoplasm]. UTP transporting from nucleus, no gene assigned.
- UMP [cytoplasm] → UMP [mitochondrion]. UMP transporting into mitochondrion, no gene assigned.
- (R)-lactate [mitochondrion] → (R)-lactate [cytoplasm]. diffusion: (R)-lactate [e]<=>[c], encoded by KLMA_20691.
- (R)-lactate [cytoplasm] → (R)-lactate [mitochondrion]. diffusion: (R)-lactate [e]<=>[c], encoded by KLMA_20691.
- (R)-lactate [mitochondrion] → (R)-lactate [cytoplasm]. diffusion: (R)-lactate [e]<=>[c], encoded by KLMA_60040.
- (R)-lactate [cytoplasm] → (R)-lactate [mitochondrion]. diffusion: (R)-lactate [e]<=>[c], encoded by KLMA_60040.
- (R)-lactate [mitochondrion] → (R)-lactate [cytoplasm]. diffusion: (R)-lactate [e]<=>[c], encoded by KLMA_20423.
- (R)-lactate [cytoplasm] → (R)-lactate [mitochondrion]. diffusion: (R)-lactate [e]<=>[c], encoded by KLMA_20423.
- (R)-lactate [mitochondrion] → (R)-lactate [cytoplasm]. diffusion: (R)-lactate [e]<=>[c], encoded by KLMA_20459.
- (R)-lactate [cytoplasm] → (R)-lactate [mitochondrion]. diffusion: (R)-lactate [e]<=>[c], encoded by KLMA_20459.
- (R)-lactate [mitochondrion] → (R)-lactate [cytoplasm]. diffusion: (R)-lactate [e]<=>[c], encoded by KLMA_80367.
- (R)-lactate [cytoplasm] → (R)-lactate [mitochondrion]. diffusion: (R)-lactate [e]<=>[c], encoded by KLMA_80367.
- (R)-lactate [mitochondrion] → (R)-lactate [cytoplasm]. diffusion: (R)-lactate [e]<=>[c], encoded by KLMA_50592.
- (R)-lactate [cytoplasm] → (R)-lactate [mitochondrion]. diffusion: (R)-lactate [e]<=>[c], encoded by KLMA_50592.
- (R)-lactate [mitochondrion] → (R)-lactate [cytoplasm]. diffusion: (R)-lactate [e]<=>[c], encoded by KLMA_10712.
- (R)-lactate [cytoplasm] → (R)-lactate [mitochondrion]. diffusion: (R)-lactate [e]<=>[c], encoded by KLMA_10712.
- (R)-lactate [mitochondrion] → (R)-lactate [cytoplasm]. diffusion: (R)-lactate [e]<=>[c], encoded by KLMA_50274.
- (R)-lactate [cytoplasm] → (R)-lactate [mitochondrion]. diffusion: (R)-lactate [e]<=>[c], encoded by KLMA_50274.
- (R)-lactate [cytoplasm] → (R)-lactate [extracellular]. diffusion: (R)-lactate [e]<=>[c], encoded by KLMA_20691.
- (R)-lactate [extracellular] → (R)-lactate [cytoplasm]. diffusion: (R)-lactate [e]<=>[c], encoded by KLMA_20691.
- (R)-lactate [cytoplasm] → (R)-lactate [extracellular]. diffusion: (R)-lactate [e]<=>[c], encoded by KLMA_60040.
- (R)-lactate [extracellular] → (R)-lactate [cytoplasm]. diffusion: (R)-lactate [e]<=>[c], encoded by KLMA_60040.
- (R)-lactate [cytoplasm] → (R)-lactate [extracellular]. diffusion: (R)-lactate [e]<=>[c], encoded by KLMA_20423.
- (R)-lactate [extracellular] → (R)-lactate [cytoplasm]. diffusion: (R)-lactate [e]<=>[c], encoded by KLMA_20423.
- (R)-lactate [cytoplasm] → (R)-lactate [extracellular]. diffusion: (R)-lactate [e]<=>[c], encoded by KLMA_20459.
- (R)-lactate [extracellular] → (R)-lactate [cytoplasm]. diffusion: (R)-lactate [e]<=>[c], encoded by KLMA_20459.
- (R)-lactate [cytoplasm] → (R)-lactate [extracellular]. diffusion: (R)-lactate [e]<=>[c], encoded by KLMA_80367.
- (R)-lactate [extracellular] → (R)-lactate [cytoplasm]. diffusion: (R)-lactate [e]<=>[c], encoded by KLMA_80367.
- (R)-lactate [cytoplasm] → (R)-lactate [extracellular]. diffusion: (R)-lactate [e]<=>[c], encoded by KLMA_50592.
- (R)-lactate [extracellular] → (R)-lactate [cytoplasm]. diffusion: (R)-lactate [e]<=>[c], encoded by KLMA_50592.
- (R)-lactate [cytoplasm] → (R)-lactate [extracellular]. diffusion: (R)-lactate [e]<=>[c], encoded by KLMA_10712.
- (R)-lactate [extracellular] → (R)-lactate [cytoplasm]. diffusion: (R)-lactate [e]<=>[c], encoded by KLMA_10712.
- (R)-lactate [cytoplasm] → (R)-lactate [extracellular]. diffusion: (R)-lactate [e]<=>[c], encoded by KLMA_50274.
- (R)-lactate [extracellular] → (R)-lactate [cytoplasm]. diffusion: (R)-lactate [e]<=>[c], encoded by KLMA_50274.
- (S)-lactate [mitochondrion] → (S)-lactate [cytoplasm]. diffusion: (S)-lactate [e]<=>[c], encoded by KLMA_20691.
- (S)-lactate [cytoplasm] → (S)-lactate [mitochondrion]. diffusion: (S)-lactate [e]<=>[c], encoded by KLMA_20691.
- (S)-lactate [mitochondrion] → (S)-lactate [cytoplasm]. diffusion: (S)-lactate [e]<=>[c], encoded by KLMA_60040.
- (S)-lactate [cytoplasm] → (S)-lactate [mitochondrion]. diffusion: (S)-lactate [e]<=>[c], encoded by KLMA_60040.
- (S)-lactate [mitochondrion] → (S)-lactate [cytoplasm]. diffusion: (S)-lactate [e]<=>[c], encoded by KLMA_20423.
- (S)-lactate [cytoplasm] → (S)-lactate [mitochondrion]. diffusion: (S)-lactate [e]<=>[c], encoded by KLMA_20423.
- (S)-lactate [mitochondrion] → (S)-lactate [cytoplasm]. diffusion: (S)-lactate [e]<=>[c], encoded by KLMA_20459.
- (S)-lactate [cytoplasm] → (S)-lactate [mitochondrion]. diffusion: (S)-lactate [e]<=>[c], encoded by KLMA_20459.
- (S)-lactate [mitochondrion] → (S)-lactate [cytoplasm]. diffusion: (S)-lactate [e]<=>[c], encoded by KLMA_80367.
- (S)-lactate [cytoplasm] → (S)-lactate [mitochondrion]. diffusion: (S)-lactate [e]<=>[c], encoded by KLMA_80367.
- (S)-lactate [mitochondrion] → (S)-lactate [cytoplasm]. diffusion: (S)-lactate [e]<=>[c], encoded by KLMA_50592.
- (S)-lactate [cytoplasm] → (S)-lactate [mitochondrion]. diffusion: (S)-lactate [e]<=>[c], encoded by KLMA_50592.
- (S)-lactate [mitochondrion] → (S)-lactate [cytoplasm]. diffusion: (S)-lactate [e]<=>[c], encoded by KLMA_10712.
- (S)-lactate [cytoplasm] → (S)-lactate [mitochondrion]. diffusion: (S)-lactate [e]<=>[c], encoded by KLMA_10712.
- (S)-lactate [mitochondrion] → (S)-lactate [cytoplasm]. diffusion: (S)-lactate [e]<=>[c], encoded by KLMA_50274.
- (S)-lactate [cytoplasm] → (S)-lactate [mitochondrion]. diffusion: (S)-lactate [e]<=>[c], encoded by KLMA_50274.
- (S)-lactate [cytoplasm] → (S)-lactate [extracellular]. diffusion: (S)-lactate [e]<=>[c], encoded by KLMA_20691.
- (S)-lactate [extracellular] → (S)-lactate [cytoplasm]. diffusion: (S)-lactate [e]<=>[c], encoded by KLMA_20691.
- (S)-lactate [cytoplasm] → (S)-lactate [extracellular]. diffusion: (S)-lactate [e]<=>[c], encoded by KLMA_60040.
- (S)-lactate [extracellular] → (S)-lactate [cytoplasm]. diffusion: (S)-lactate [e]<=>[c], encoded by KLMA_60040.
- (S)-lactate [cytoplasm] → (S)-lactate [extracellular]. diffusion: (S)-lactate [e]<=>[c], encoded by KLMA_20423.
- (S)-lactate [extracellular] → (S)-lactate [cytoplasm]. diffusion: (S)-lactate [e]<=>[c], encoded by KLMA_20423.
- (S)-lactate [cytoplasm] → (S)-lactate [extracellular]. diffusion: (S)-lactate [e]<=>[c], encoded by KLMA_20459.
- (S)-lactate [extracellular] → (S)-lactate [cytoplasm]. diffusion: (S)-lactate [e]<=>[c], encoded by KLMA_20459.
- (S)-lactate [cytoplasm] → (S)-lactate [extracellular]. diffusion: (S)-lactate [e]<=>[c], encoded by KLMA_80367.
- (S)-lactate [extracellular] → (S)-lactate [cytoplasm]. diffusion: (S)-lactate [e]<=>[c], encoded by KLMA_80367.
- (S)-lactate [cytoplasm] → (S)-lactate [extracellular]. diffusion: (S)-lactate [e]<=>[c], encoded by KLMA_50592.
- (S)-lactate [extracellular] → (S)-lactate [cytoplasm]. diffusion: (S)-lactate [e]<=>[c], encoded by KLMA_50592.
- (S)-lactate [cytoplasm] → (S)-lactate [extracellular]. diffusion: (S)-lactate [e]<=>[c], encoded by KLMA_10712.
- (S)-lactate [extracellular] → (S)-lactate [cytoplasm]. diffusion: (S)-lactate [e]<=>[c], encoded by KLMA_10712.
- (S)-lactate [cytoplasm] → (S)-lactate [extracellular]. diffusion: (S)-lactate [e]<=>[c], encoded by KLMA_50274.
- (S)-lactate [extracellular] → (S)-lactate [cytoplasm]. diffusion: (S)-lactate [e]<=>[c], encoded by KLMA_50274.
- 2-dehydropantoate [mitochondrion] → 2-dehydropantoate [cytoplasm]. diffusion: 2-dehydropantoate [m]<=>[c], encoded by KLMA_60040.
- 2-dehydropantoate [cytoplasm] → 2-dehydropantoate [mitochondrion]. diffusion: 2-dehydropantoate [m]<=>[c], encoded by KLMA_60040.
- 2-dehydropantoate [mitochondrion] → 2-dehydropantoate [cytoplasm]. diffusion: 2-dehydropantoate [m]=>[c], encoded by KLMA_30208.
- 2-methylcitrate [mitochondrion] → 2-methylcitrate [cytoplasm]. diffusion: 2-methylcitrate [m]<=>[c], encoded by KLMA_60040.
- 2-methylcitrate [cytoplasm] → 2-methylcitrate [mitochondrion]. diffusion: 2-methylcitrate [m]<=>[c], encoded by KLMA_60040.
- 2'-deoxyadenosine [extracellular] → 2'-deoxyadenosine [cytoplasm]. diffusion: 2'-deoxyadenosine [e]<=>[c], encoded by KLMA_30234.
- 2'-deoxyadenosine [cytoplasm] → 2'-deoxyadenosine [extracellular]. diffusion: 2'-deoxyadenosine [e]<=>[c], encoded by KLMA_30234.
- 2'-deoxyguanosine [extracellular] → 2'-deoxyguanosine [cytoplasm]. diffusion: 2'-deoxyguanosine [e]<=>[c], encoded by KLMA_30234.
- 2'-deoxyguanosine [cytoplasm] → 2'-deoxyguanosine [extracellular]. diffusion: 2'-deoxyguanosine [e]<=>[c], encoded by KLMA_30234.
- 2'-deoxyinosine [extracellular] → 2'-deoxyinosine [cytoplasm]. diffusion: 2'-deoxyinosine [e]<=>[c], encoded by KLMA_30234.
- 2'-deoxyinosine [cytoplasm] → 2'-deoxyinosine [extracellular]. diffusion: 2'-deoxyinosine [e]<=>[c], encoded by KLMA_30234.
- 2'-deoxyuridine [extracellular] → 2'-deoxyuridine [cytoplasm]. diffusion: 2'-deoxyuridine [e]<=>[c], encoded by KLMA_30234.
- 2'-deoxyuridine [cytoplasm] → 2'-deoxyuridine [extracellular]. diffusion: 2'-deoxyuridine [e]<=>[c], encoded by KLMA_30234.
- 3-methoxy-4-hydroxymandelate [mitochondrion] → 3-methoxy-4-hydroxymandelate [cytoplasm]. diffusion: 3-methoxy-4-hydroxymandelate [m]=>[c], encoded by KLMA_30208.